Bacteroides (TobyL98/RP2_gutFBA): Inositol phosphate metabolism
Organism: Phocaeicola vulgatus ATCC 8482
4 reactions and 2 genes.

1. Myo-inositol-1-phosphate isomerase (MI1PI)
   1D-myo-inositol 1-phosphate(2-) <=> D-Glucose 6-phosphate  (cytosol)
   Genes: 435590.12.peg.2777

2. myo-inositol 1-phosphatase (MI1PP), EC 3.1.3.25
   H2O + 1D-myo-inositol 1-phosphate(2-) => phosphate + myo-inositol  (cytosol)
   Genes: 435590.12.peg.3538

3. myo-inositol 3-phosphatase (MI3PP), EC 3.1.3.25
   H2O + 1D-myo-inositol 3-phosphate(2-) => phosphate + myo-inositol  (cytosol)
   Genes: 435590.12.peg.3538

4. myo-inositol 4-phosphatase (MI4PP), EC 3.1.3.25
   H2O + 1D-myo-inositol 4-phosphate(2-) => phosphate + myo-inositol  (cytosol)
   Genes: 435590.12.peg.3538